1352356.3 (emmamglass/PATHGENN): Lipopolysaccharide biosynthesis
Organism: Helicobacter pylori SouthAfrica20
19 reactions and 19 genes.
The model file names no subsystems; reactions are grouped by the subsystem or pathway that their identifiers have in BiGG, VMH, KEGG or MetaCyc, so a group may be only a fragment of its pathway.
Identifiers like hpys:HPSA20_0003 are KEGG genes, often of other species, which seem to stand in for this genome's matching genes.

reaction | equation | compartment | EC | gene rule | PMID
2-Dehydro-3-deoxy-D-octonate-8-phosphate | H2O + Phosphoenolpyruvate + D-Arabinose5-phosphate => Phosphate + 3-Deoxy-D-manno-octulosonate8-phosphate | cytosol | 2.5.1.55, 4.1.2.16 | hpys:HPSA20_0003 | -
3-Deoxy-Manno-Octulosonate-8-Phosphatase | 3-Deoxy-D-manno-octulosonate8-phosphate + H2O => KDO + Phosphate | cytosol | 3.1.3.45 | hpys:HPSA20_1726 | -
CTP:3-deoxy-D-manno-octulosonate cytidylyltransferase | CTP + KDO => CMP-KDO + PPi + H+ | cytosol | 2.7.7.38 | hpys:HPSA20_0256 | -
Cmp-3-Deoxy-D-Manno-Oct-2-Ulosonate:(Kdo)-Lipid Iva 3-Deoxy-D-Manno-Oct-2-Ulosonate Transferase | CMP-KDO + KDO-lipid IV(A) <=> kdo2-lipid iva + CMP + H+ | cytosol | 2.4.99.13 | hes:HPSA_04805 or hhl:Halha_2401 or gal:A0U94_04035 or hpys:HPSA20_1017 | -
LAUROYLACYLTRAN-RXN | kdo2-lipid iva + Dodecanoyl-ACP <=> Lauroyl-KDO2-lipid IV(A) + ACP | cytosol | 2.3.1.-, 2.3.1.241 | hpys:HPSA20_0311 | -
(3R)-3-Hydroxymyristoyl-[Acyl-Carrier Protein]:Udp-3-O-[(3R)-3-Hydroxymyristoyl]-Alpha-D-Glucosamine N-Acetyltransferase | UDP-2,3-bis(3-hydroxytetradecanoyl)glucosamine + ACP <=> UDP-3-O-(beta-hydroxymyristoyl)-D-glucosamine + HMA | cytosol | 2.3.1.191 | hpys:HPSA20_0216 | -
LpxC deacetylase | H2O + UDP-3-O-(beta-hydroxymyristoyl)-N-acetylglucosamine <=> Acetate + UDP-3-O-(beta-hydroxymyristoyl)-D-glucosamine | cytosol | 3.5.1.108 | hpys:HPSA20_0442 | -
(R)-3-Hydroxytetradecanoly-[Acyl-Carrier-Protein]:Udp-N-Acetyl-Glucosamine 3-O-(3-Hydroxytetradecanoyl)Transferase | UDP-N-acetylglucosamine + H+ + HMA <=> UDP-3-O-(beta-hydroxymyristoyl)-N-acetylglucosamine + ACP | cytosol | 2.3.1.129 | hpys:HPSA20_1645 | -
Cmp-3-Deoxy-D-Manno-Oct-2-Ulosonate:Lipid Iva 3-Deoxy-D-Manno-Oct-2-Ulosonate Transferase | Lipid IV(A) + CMP-KDO <=> KDO-lipid IV(A) + CMP + H+ | cytosol | 2.4.99.12 | hes:HPSA_04805 or hhl:Halha_2401 or gal:A0U94_04035 or hpys:HPSA20_1017 | -
sedoheptulose 7-phosphate isomerase | Sedoheptulose7-phosphate <=> D-Glycero-D-manno-heptose7-phosphate | cytosol | 5.3.1.28 | hpys:HPSA20_0906 | -
D-glycero-D-manno-heptose 7-phosphate kinase | D-Glycero-D-manno-heptose7-phosphate + ATP <=> D-Glycero-D-manno-heptose1-7-bisphosphate + ADP + H+ | cytosol | 2.7.1.167 | hpys:HPSA20_0907 | -
D-Glycero-Beta-D-Manno-Heptose 1,7-Bisphosphate 7-Phosphohydrolase | H2O + D-Glycero-D-manno-heptose1-7-bisphosphate <=> Phosphate + D-Glycero-D-manno-heptose1-phosphate | cytosol | 3.1.3.82 | hpys:HPSA20_0909 | -
D-glycero-D-manno-hepose 1-phosphate adenyltransferase | D-Glycero-D-manno-heptose1-phosphate + ATP => PPi + ADP-D-glycero-D-manno-heptose | cytosol | 2.7.7.70 | hpys:HPSA20_0907 | -
ADP-D-glycero-D-manno-heptose 6-epimerase | ADP-D-glycero-D-manno-heptose <=> ADP-L-glycero-D-manno-heptose | cytosol | 5.1.3.20 | hpys:HPSA20_0908 | -
D-glycero-alpha-D-manno-heptose 7-phosphate aldose-ketose-isomerase | Sedoheptulose7-phosphate <=> (5R)-5-[(1R)-1-hydroxy-2-(phosphonatooxy)ethyl]-alpha-D-lyxopyranose | cytosol | 5.3.1.28 | hpys:HPSA20_0906 | -
D-Glycero-Alpha-D-Manno-Heptose 1,7-Bisphosphate 7-Phosphohydrolase | (5R)-5-[(1R)-1-hydroxy-2-(phosphonatooxy)ethyl]-1-O-phosphonato-alpha-D-lyxopyranose + H2O <=> 1-O-phosphonato-D-glycero-alpha-D-manno-heptopyranose + Phosphate | cytosol | 3.1.3.83 | hpys:HPSA20_0909 | -
Udp-2,3-Diacylglucosamine Pyrophosphatase | H2O + UDP-2,3-bis(3-hydroxytetradecanoyl)glucosamine => 2 H+ + UMP + Lipid X | cytosol | 3.6.1.54 | hpys:HPSA20_1091 | -
Udp-2,3-Bis(3-Hydroxytetradecanoyl)Glucosamine:2,3-Bis-(3-Hydroxytetradecanoyl)-Alpha-D-Glucosaminyl-1-Phosphate 2,3-Bis(3-Hydroxytetradecanoyl)-Glucosaminyltransferase | Lipid X + UDP-2,3-bis(3-hydroxytetradecanoyl)glucosamine <=> Lipid A disaccharide + UDP | cytosol | 2.4.1.182 | bacc:BRDCF_p905 or hpys:HPSA20_0916 | -
Lipid-A 4'-Kinase | Lipid A disaccharide + ATP <=> ADP + H+ + Lipid IV(A) | cytosol | 2.7.1.130 | hpys:HPSA20_0363 | -